SRR9219936.asm1 (Gibbons-Lab/2021_microbiome_course_data): Oxidoreduction of electron transfer metabolites
Organism: an organism or community that the file does not name
3 reactions and 5 genes.
The model file names no subsystems; reactions are grouped by the subsystem or pathway that their identifiers have in BiGG, VMH, KEGG or MetaCyc, so a group may be only a fragment of its pathway.

reaction | equation | compartment | EC | gene rule | PMID
FORMATE-DEHYDROGENASE-NADP+-RXN | Formate + NADP+ -> CO2 + NADPH | cytosol | - | k141_1039_22 or k141_602_25 | -
NADH dehydrogenase (ubiquinone-8 & 3.5 protons) | 4.5 H+ [cytosol] + NADH [cytosol] + Ubiquinone-8 [cytosol] -> 3.5 H+ [extracellular space] + NAD+ [cytosol] + Ubiquinol-8 [cytosol] | several | 1.6.5.3 | k141_1488_93 | -
Succinyl-coA reductase (NADPH) | H+ + NADPH + Succinyl-CoA <-> CoA + NADP+ + Succinic semialdehyde | cytosol | 1.2.1.76 | k141_1267_94 or k141_1885_46 | -

Genes: k141_1039_22, k141_602_25, k141_1488_93, k141_1267_94, k141_1885_46